Bradyrhizobium japonicum_GCF_001887695.1 (jmcamza/biotech-strains-gems): Anaplerotic Reactions
Organism: Bradyrhizobium japonicum
8 reactions and 10 genes.
The model file names no subsystems; reactions are grouped by the subsystem or pathway that their identifiers have in BiGG, VMH, KEGG or MetaCyc, so a group may be only a fragment of its pathway.

1. Isocitrate lyase, EC 4.1.3.1
   Isocitrate => Glyoxylate + Succinate  (cytosol)
   Genes: WP_071916199.1

2. Malate synthase, EC 2.3.3.9
   Acetyl-CoA + Glyoxylate + H2O => CoA + H+ + L-Malate  (cytosol)
   Genes: WP_071916683.1

3. Malic enzyme (NAD), EC 1.1.1.39
   L-Malate + NAD+ => CO2 + NADH + Pyruvate  (cytosol)
   Genes: WP_071910565.1

4. Malic enzyme (NADP), EC 1.1.1.40
   L-Malate + NADP+ => CO2 + NADPH + Pyruvate  (cytosol)
   Genes: WP_063983646.1

5. Inorganic diphosphatase, EC 3.6.1.1
   H2O + Diphosphate => H+ + 2 Phosphate  (cytosol)
   Genes: ppa or WP_063983116.1 or WP_071910989.1 or WP_071914860.1

6. Inorganic triphosphatase, EC 3.6.1.25
   H2O + Inorganic triphosphate => H+ + Phosphate + Diphosphate  (cytosol)
   Genes: WP_063983116.1 or WP_071914860.1

7. Phosphoenolpyruvate carboxylase, EC 4.1.1.31
   CO2 + H2O + Phosphoenolpyruvate => H+ + Oxaloacetate + Phosphate  (cytosol)
   Genes: WP_071915735.1

8. Phosphoenolpyruvate carboxykinase, EC 4.1.1.49
   ATP + Oxaloacetate => ADP + CO2 + Phosphoenolpyruvate  (cytosol)
   Genes: WP_071916914.1

Genes: WP_071916199.1, WP_071916683.1, WP_071910565.1, WP_063983646.1, ppa, WP_063983116.1, WP_071910989.1, WP_071914860.1, WP_071915735.1, WP_071916914.1